One subsystem of AGORA2 Pseudomonas aeruginosa PAO579, a genome-scale metabolic model of Pseudomonas aeruginosa PAO579, version 2.01: 11 reactions and 16 genes.
Reactions are grouped by the subsystem they have in other AGORA2 strains.

- 2,5-Dioxopentanoate + H2O + NADP+ <-> 2-Oxoglutarate + 2 H+ + NADPH in the cytoplasm. 2,5-dioxopentanoate:NADP+ 5-oxidoreductase (EC 1.2.1.3, 1.2.1.26), encoded by A161_RS34760.
- D-ribulose 5-phosphate(2-) <-> D-Arabinose 5-phosphate in the cytoplasm. arabinose-5-phosphate isomerase (EC 5.3.1.13), encoded by A161_RS50300.
- L-arabinose <-> L-Ribulose in the cytoplasm. L-arabinose isomerase (EC 5.3.1.4), encoded by A161_RS45690 or A161_RS45485 or A161_RS39735 or A161_RS55445.
- 2-Dehydro-3-deoxy-D-gluconate + NAD+ <-> 2,5-Diketo-3-deoxy-D-gluconate + H+ + NADH in the cytoplasm. 2-deoxy-D-gluconate 3-dehydrogenase, encoded by A161_RS48430.
- 2-Deoxy-D-gluconate + NAD+ <-> 3-Dehydro-2-deoxy-D-gluconate + H+ + NADH in the cytoplasm. 2-deoxy-D-gluconate 3-dehydrogenase, encoded by A161_RS48430.
- D-ribose <-> D-ribulose in the cytoplasm. D ribose aldose ketose isomerase, encoded by A161_RS43440.
- ATP + D-ribulose 5-phosphate(2-) <-> ADP + H+ + D-Ribulose 1,5-bisphosphate in the cytoplasm. ATP:D-ribulose-5-phosphate 1-phosphotransferase (EC 2.7.1.19), encoded by A161_RS38345.
- L-Ribulose 5-phosphate <-> L-Xylulose 5-phosphate in the cytoplasm. L-ribulose-5-phosphate 3-epimerase, encoded by 1191475.3.645_38.peg.
- L-Xylulose 1-phosphate -> Dihydroxyacetone phosphate + glycolaldehyde in the cytoplasm. Rhamnulose-1-phosphate aldolase (xylulose-1-phosphate) (EC 4.1.2.19), encoded by A161_RS46005.
- H2O + 2 NAD+ + UDPglucose <-> 3 H+ + 2 NADH + UDP-D-glucuronate in the cytoplasm. UDPglucoseNAD+ oxidoreductase (EC 1.1.1.22), encoded by A161_RS38675 or WP_003113510.1 or A161_RS45730.
- aldehydo-D-xylose <-> D-xylulose in the cytoplasm. xylose isomerase (EC 5.3.1.5), encoded by A161_RS51765 or WP_003100194.1.

Genes: A161_RS34760, A161_RS50300, A161_RS45690, A161_RS45485, A161_RS39735, A161_RS55445, A161_RS48430, A161_RS43440, A161_RS38345, 1191475.3.645_38.peg, A161_RS46005, A161_RS38675, WP_003113510.1, A161_RS45730, A161_RS51765, WP_003100194.1

Subsystem: Pentose and glucuronate interconversions